pinoresinol degradation in an organism or community that the file does not name
Subsystem of GCA_010120595.1 (dienerlab/2026_strain_course), a genome-scale metabolic model of an organism or community that the file does not name. It holds 6 reactions and 1 gene.

- H+ + NADH + Maleylacetate -> NAD + 3-Oxoadipate in the cytosol. 3-oxoadipate:NAD+ oxidoreductase (EC 1.3.1.32), encoded by CP038020_1_1807.
- H+ + NADPH + Maleylacetate -> NADP + 3-Oxoadipate in the cytosol. 3-oxoadipate:NADP+ oxidoreductase (EC 1.3.1.32), encoded by CP038020_1_1807.
- H2O + NAD + Vanillin -> 2 H+ + NADH + Vanillate in the cytosol. vanillin:NAD oxidoreductase (EC 1.2.1.67), encoded by CP038020_1_1807.
- NAD + D-glucose-6-phosphate -> H+ + NADH + 6-phospho-D-glucono-1-5-lactone in the cytosol. G6PDH1 (EC 1.2.1.67), encoded by CP038020_1_1807.
- H2O + NAD + Protocatechualdehyde <-> H+ + NADH + Protocatechuate in the cytosol. Vanillin: NAD oxidoreductase (34dhbald) (EC 1.2.1.67), encoded by CP038020_1_1807.
- H+ + NADH + 5-Methylmaleylacetate -> NAD + 2-Methyl-3-oxoadipate in the cytosol. maleylacetate reductase (EC 1.3.1.32), encoded by CP038020_1_1807.